One subsystem of GCA_000024265.1 (dienerlab/2026_strain_course), a genome-scale metabolic model of an organism or community that the file does not name: 3 reactions and 1 gene.

1. S-Adenosyl-L-methionine:uroporphyrin-III C-methyltransferase, EC 2.1.1.107
   2 S-Adenosyl-L-methionine + UroporphyrinogenIII ⇌ H+ + 2 S-Adenosyl-homocysteine + Precorrin 2  (cytosol)
   Genes: CP001726_1_2064

2. S-adenosyl-L-methionine:uroporphyrinogen-III C-methyltransferase, EC 2.1.1.107
   S-Adenosyl-L-methionine + UroporphyrinogenIII ⇌ H+ + S-Adenosyl-homocysteine + Precorrin 1  (cytosol)
   Genes: CP001726_1_2064

3. S-adenosyl-L-methionine:precorrin-1 C-methyltransferase, EC 2.1.1.107
   S-Adenosyl-L-methionine + Precorrin 1 ⇌ S-Adenosyl-homocysteine + Precorrin 2  (cytosol)
   Genes: CP001726_1_2064

Subsystem: cob(II)yrinate a,c-diamide biosynthesis II (late cobalt incorporation)